Organism: Escherichia coli DORA_B_14
Category: Metabolite Pathway / Metabolic
Propagated by homology from SMP0641420

Description
Phospholipids are membrane components in E. coli. The major phospholipids of E. coli are phosphatidylethanolamine, phosphatidylglycerol, and cardiolipin. All phospholipids contain sn-glycerol-3-phosphate esterified with fatty acids at the sn-1 and sn-2 positions. The reaction starts from a glycerone phosphate (dihydroxyacetone phosphate) produced in glycolysis. The glycerone phosphate is transformed into an sn-glycerol 3-phosphate (glycerol 3 phosphate) by NADPH-driven glycerol-3-phosphate dehydrogenase. sn-Glycerol 3-phosphate is transformed to a 1-acyl-sn-glycerol 3-phosphate (lysophosphatidic acid). This can be achieved by an sn-glycerol-3-phosphate acyltransferase that interacts either with a long-chain acyl-CoA or with an acyl-[acp]. The 1-acyl-sn-glycerol 3-phosphate is transformed into a 1,2-diacyl-sn-glycerol 3-phosphate (phosphatidic acid) through a 1-acylglycerol-3-phosphate O-acyltransferase. This compound is then converted into a CPD-diacylglycerol through a CTP phosphatidate cytididyltransferase. CPD-diacylglycerol can be transformed either into an L-1-phosphatidylserine or an L-1-phosphatidylglycerol-phosphate through a phosphatidylserine synthase or a phosphatidylglycerophosphate synthase, respectively. The L-1-phosphatidylserine transforms into L-1-phosphatidylethanolamine through a phosphatidylserine decarboxylase. On the other hand, L-1-phosphatidylglycerol-phosphate gets transformed into an L-1-phosphatidyl-glycerol through a phosphatidylglycerophosphatase. These 2 products combine to produce a cardiolipin and an ethanolamine. The L-1 phosphatidyl-glycerol can also interact with cardiolipin synthase resulting in a glycerol and a cardiolipin.

References
PMID 8041620, PMID 9278503, PMID 16738553, PMID 10074094, PMID 6251087, PMID 6997313, PMID 1557036, PMID 2995358, PMID 2002065, PMID 9205837, PMID 3042771, PMID 7610040, PMID 2846511, PMID 8940025, PMID 9097039, PMID 2846510, PMID 8905232

Pathway: Cardiolipin Biosynthesis CL(16:0/16:0/17:0cycw7/14:0) (SMP0671799)